One subsystem of Path2Models BMID000000141899, a genome-scale metabolic model of Clostridium sp. (strain SY8519): 9 reactions and 11 genes.
The model assigns no subsystems; reactions are grouped by the KEGG pathway of their KEGG reaction, so a group may be only a fragment of its pathway. Arrows are two-way because the pipeline did not curate directions.

reaction | equation | compartment | EC | gene rule | PMID
ATP:glycerone phosphotransferase | H(+) + ADP + glycerone phosphate <=> ATP + glycerone | intracellular | 2.7.1.29 | MetaCyc_GHDR_1869_MONOMER | -
glycerol:NAD+ 2-oxidoreductase | H(+) + NADH(2-) + glycerone <=> NAD(+) + alditol | intracellular | 1.1.1.1, 1.1.1.14, 1.1.1.287, 1.1.1.6, 1.1.99.22 | MetaCyc_GHDR_1452_MONOMER | -
ATP:glycerol 3-phosphotransferase | H(+) + sn-glycerol 3-phosphate(2-) + ADP <=> ATP + alditol | intracellular | 2.7.1.30 | CXIVA_07350 | -
sn-glycerol-3-phosphate phosphohydrolase | H2O + sn-glycerol 3-phosphate(2-) <=> alditol + phosphate | intracellular | 3.1.3.21 | CXIVA_07350 | -
D-Glyceraldehyde:NAD+ oxidoreductase | H2O + D-glyceraldehyde + NAD(+) <=> 2 H(+) + NADH(2-) + D-glycerate | intracellular | 1.2.1.3 | MetaCyc_GHDR_1644_MONOMER or MetaCyc_GHDR_2676_MONOMER | -
acyl-CoA:1-acyl-sn-glycerol-3-phosphate 2-O-acyltransferase | a 1,2-diacylglycerol-3-phosphate + CoA <=> 1-acyl-sn-glycerol 3-phosphate + acyl-CoA | intracellular | 2.3.1.51 | CXIVA_08940 | -
acyl-CoA:sn-glycerol-3-phosphate 1-O-acyltransferase | CoA + 1-acyl-sn-glycerol 3-phosphate <=> acyl-CoA + sn-glycerol 3-phosphate(2-) | intracellular | 2.3.1.15 | CXIVA_20750 or CXIVA_21030 | -
1,2-diacyl-sn-glycerol 3-phosphate phosphohydrolase | 1,2-diacyl-sn-glycerol + phosphate <=> a 1,2-diacylglycerol-3-phosphate + H2O | intracellular | 3.1.3.4, 3.1.3.81 | MetaCyc_GHDR_924_MONOMER or MetaCyc_GHDR_1978_MONOMER | -
ATP:1,2-diacylglycerol 3-phosphotransferase | H(+) + a 1,2-diacylglycerol-3-phosphate + ADP <=> ATP + 1,2-diacyl-sn-glycerol | intracellular | 2.7.1.107 | MetaCyc_GHDR_1361_MONOMER | -

Genes: CXIVA_08940, CXIVA_20750, CXIVA_21030, CXIVA_07350, MetaCyc_GHDR_924_MONOMER, MetaCyc_GHDR_1978_MONOMER, MetaCyc_GHDR_1869_MONOMER, MetaCyc_GHDR_1452_MONOMER, MetaCyc_GHDR_1361_MONOMER, MetaCyc_GHDR_1644_MONOMER, MetaCyc_GHDR_2676_MONOMER

Subsystem: Glycerolipid metabolism